Primary amine metabolism in Salmonella enterica subsp enterica serovar Agona str 19 F 03
Subsystem of AGORA2 Salmonella enterica subsp enterica serovar Agona str 19 F 03, a genome-scale metabolic model of Salmonella enterica subsp enterica serovar Agona str 19 F 03, version 2.01. It holds 3 reactions and 3 genes.

reaction | equation | compartment | EC | gene rule | PMID
Octopamine hydro-lyase (deaminating) | p-Hydroxyphenylethanolamine <-> (4-hydroxyphenyl)acetaldehyde + Ammonium | cytosol | - | SA19_RS27265 or WP_001530644.1 | -
NADH:trimethylamine-N-oxide oxidoreductase, irreversible | Flavin adenine dinucleotide oxidized + Water + trimethylamine -> Flavin adenine dinucleotide reduced + proton + Trimethylamine N-oxide | cytosol | - | SA19_RS24415 | -
NADH:trimethylamine-N-oxide oxidorductase, irreversible | 2 proton + Nicotinamide adenine dinucleotide - reduced + Trimethylamine N-oxide -> Water + Nicotinamide adenine dinucleotide + trimethylamine | cytosol | - | SA19_RS24415 | -

Genes: SA19_RS24415, SA19_RS27265, WP_001530644.1